Lactobacillus salivarius strain KLW009 (Tjmoutinho/Lactobacillus): Drug metabolism - cytochrome P450
Organism: Ligilactobacillus salivarius
3 reactions and 2 genes.
The model file names no subsystems; reactions are grouped by the subsystem or pathway that their identifiers have in BiGG, VMH, KEGG or MetaCyc, so a group may be only a fragment of its pathway.

reaction | equation | compartment | EC | gene rule | PMID
rxn11838_c: 4-hydroxy-5-phenyltetrahydro-1,3-oxazin-2-one:NAD+ oxidoreductase | NAD + 4-Hydroxy-5-phenyltetrahydro-1,3-oxazin-2-one <=> NADH + H+ + 5-Phenyl-1,3-oxazinane-2,4-dione | cytosol | 1.1.1.1 | 1624__SBML_DOTcSBML_DOT__peg_._1634 or 1624__SBML_DOTcSBML_DOT__peg_._450 | -
rxn11809_c: alcophosphamide:NAD+ oxidoreductase | NADH + H+ + Aldophosphamide <=> NAD + Alcophosphamide | cytosol | 1.1.1.1 | 1624__SBML_DOTcSBML_DOT__peg_._1634 or 1624__SBML_DOTcSBML_DOT__peg_._450 | -
rxn11834_c: 2-phenyl-1,3-propanediol monocarbamate:NAD+ oxidoreductase | NAD + 2-Phenyl-1,3-propanediol monocarbamate <=> NADH + H+ + 3-Carbamoyl-2-phenylpropionaldehyde | cytosol | 1.1.1.1 | 1624__SBML_DOTcSBML_DOT__peg_._1634 or 1624__SBML_DOTcSBML_DOT__peg_._450 | -

Genes: 1624__SBML_DOTcSBML_DOT__peg_._1634, 1624__SBML_DOTcSBML_DOT__peg_._450